A KEGG organism pathway
Organism: Novosphingobium sp. BL-52-GroH (Prokaryotes > Bacteria > Alphaproteobacteria > Novosphingobium)
Derived from the reference map by orthology, which does not show that the pathway is active here.
Only part of this genome's gene assignments is listed here.

Genes:
- ACFFDA_00525: CaiB/BaiF CoA transferase family protein [K01796; EC 5.1.99.4]
- nudC (ACFFDA_24530): NAD+ diphosphatase [K03426; EC 3.6.1.22]

The pathway described above: Peroxisome - Novosphingobium sp. BL-52-GroH
KEGG pathway novb04146
Class: Cellular Processes > Transport and catabolism

Peroxisomes are essential organelles that play a key role in redox signalling and lipid homeostasis. They contribute to many crucial metabolic processes such as fatty acid oxidation, biosynthesis of ether lipids and free radical detoxification. The biogenesis of peroxisomes starts with the early peroxins PEX3, PEX16 and PEX19 and proceeds via several steps. The import of membrane proteins into peroxisomes needs PEX19 for recognition, targeting and insertion via docking at PEX3. Matrix proteins in the cytosol are recognized by peroxisomal targeting signals (PTS) and transported to the docking complex at the peroxisomal membrane. Peroxisomes' deficiencies lead to severe and often fatal inherited peroxisomal disorders (PD). PDs are usually classified in two groups. The first group is disorders of peroxisome biogenesis which include Zellweger syndrome, and the second group is single peroxisomal enzyme deficiencies.
